SRR9205994.asm1 (Gibbons-Lab/2021_microbiome_course_data): Terpenoid backbone biosynthesis
Organism: an organism or community that the file does not name
6 reactions and 4 genes.
The model file names no subsystems; reactions are grouped by the subsystem or pathway that their identifiers have in BiGG, VMH, KEGG or MetaCyc, so a group may be only a fragment of its pathway.

1. MECDPDH4E
   2-C-methyl-D-erythritol 2,4-cyclodiphosphate + Reduced ferredoxin + H+ <=> Oxidized ferredoxin + 1-hydroxy-2-methyl-2-(E)-butenyl 4-diphosphate + H2O  (cytosol)
   Genes: k141_94_33

2. 1-hydroxy-2-methyl-2-(E)-butenyl 4-diphosphate reductase (dmpp) (DMPPS_syn), EC 1.17.1.2
   1-hydroxy-2-methyl-2-(E)-butenyl 4-diphosphate + H+ + NADPH => Dimethylallyl diphosphate + H2O + NADP+  (cytosol)
   Genes: k141_111_78

3. 1-hydroxy-2-methyl-2-(E)-butenyl 4-diphosphate reductase (ipdp) (IPDPS_syn), EC 1.17.1.2
   1-hydroxy-2-methyl-2-(E)-butenyl 4-diphosphate + H+ + NADPH => H2O + Isopentenyl diphosphate + NADP+  (cytosol)
   Genes: k141_111_78

4. Geranylgeranyltranstransferase (GGTT), EC 2.5.1.81
   Geranylgeranyl diphosphate + Isopentenyl diphosphate => All trans Pentaprenyl diphosphate + Diphosphate  (cytosol)
   Genes: k141_111_128 or k141_48_21

5. Trans pentaprenyltranstransferase (PPTT), EC 2.5.1.-
   Isopentenyl diphosphate + All trans Pentaprenyl diphosphate => All trans Hexaprenyl diphosphate + Diphosphate  (cytosol)
   Genes: k141_111_128

6. 2C-methyl-D-erythritol 2,4 cyclodiphosphate dehydratase (MECDPDH_syn)
   2-C-methyl-D-erythritol 2,4-cyclodiphosphate + NADPH => 1-hydroxy-2-methyl-2-(E)-butenyl 4-diphosphate + H2O + NADP+  (cytosol)
   Genes: k141_94_33

Genes: k141_111_78, k141_111_128, k141_48_21, k141_94_33